ModelinRefCondition_3mop_c (bgoli/cbmpy-dev): Galactolipids metabolism
Organism: an organism or community that the file does not name
23 reactions.
The model file names no subsystems; reactions are grouped by the subsystem or pathway that their identifiers have in BiGG, VMH, KEGG or MetaCyc, so a group may be only a fragment of its pathway.

- H2O + 1,2-dioctadec-6-9-12-trienoyl-sn-glycerol 3-phosphate -> Phosphate + 1,2-Diacyl-sn-glycerol (dioctadec-6-9-12-trienoyl, n-C18_3) in the cytosol. Phosphatidate phosphatase (n-C18_3), no gene assigned.
- UDPgalactose + 1,2-Diacyl-sn-glycerol (dioctadec-6-9-12-trienoyl, n-C18_3) -> H+ + UDP + 1,2-Diacyl-3-beta-D-galactosyl-sn-glycerol (n-C18_3) in the cytosol. UDPgalactose_1,2-diacylglycerol 3-beta-D-galactosyltransferase (n-C18_3), no gene assigned.
- UDPgalactose + 1,2-Diacyl-3-beta-D-galactosyl-sn-glycerol (n-C18_3) -> UDP + Digalactosyl-diacylglycerol(n-C18_3) in the cytosol. digalactosyldiacylglycerol synthase (n-C18_3), no gene assigned.
- H2O + 1,2-dioctadec-9-enoyl-sn-glycerol 3-phosphate -> Phosphate + 1,2-Diacyl-sn-glycerol (dioctadec-9-enoyl, n-C18_1) in the cytosol. Phosphatidate phosphatase (n-C18_1), no gene assigned.
- UDPgalactose + 1,2-Diacyl-sn-glycerol (dioctadec-9-enoyl, n-C18_1) -> H+ + UDP + 1,2-Diacyl-3-beta-D-galactosyl-sn-glycerol (n-C18_1) in the cytosol. UDPgalactose_1,2-diacylglycerol 3-beta-D-galactosyltransferase (n-C18_1), no gene assigned.
- UDPgalactose + 1,2-Diacyl-3-beta-D-galactosyl-sn-glycerol (n-C18_1) -> UDP + Digalactosyl-diacylglycerol(n-C18_1) in the cytosol. digalactosyldiacylglycerol synthase (n-C18_1), no gene assigned.
- H2O + 1,2-dioctadec-6-9-12-15-tetraenoyl-sn-glycerol 3-phosphate -> Phosphate + 1,2-Diacyl-sn-glycerol (dioctadec-6-9-12-15-tetraenoyl, n-C18_4) in the cytosol. Phosphatidate phosphatase (n-C18_4), no gene assigned.
- UDPgalactose + 1,2-Diacyl-sn-glycerol (dioctadec-6-9-12-15-tetraenoyl, n-C18_4) -> H+ + UDP + 1,2-Diacyl-3-beta-D-galactosyl-sn-glycerol (n-C18_4) in the cytosol. UDPgalactose_1,2-diacylglycerol 3-beta-D-galactosyltransferase (n-C18_4), no gene assigned.
- UDPgalactose + 1,2-Diacyl-3-beta-D-galactosyl-sn-glycerol (n-C18_4) -> UDP + Digalactosyl-diacylglycerol(n-C18_4) in the cytosol. digalactosyldiacylglycerol synthase (n-C18_4), no gene assigned.
- H2O + 1,2-dioctadec-9-12-dienoyl-sn-glycerol 3-phosphate -> Phosphate + 1,2-Diacyl-sn-glycerol (dioctadec-9-12-dienoyl, n-C18_2) in the cytosol. Phosphatidate phosphatase (n-C18_2), no gene assigned.
- UDPgalactose + 1,2-Diacyl-sn-glycerol (dioctadec-9-12-dienoyl, n-C18_2) -> H+ + UDP + 1,2-Diacyl-3-beta-D-galactosyl-sn-glycerol (n-C18_2) in the cytosol. UDPgalactose_1,2-diacylglycerol 3-beta-D-galactosyltransferase (n-C18_2), no gene assigned.
- UDPgalactose + 1,2-Diacyl-3-beta-D-galactosyl-sn-glycerol (n-C18_2) -> UDP + Digalactosyl-diacylglycerol(n-C18_2) in the cytosol. digalactosyldiacylglycerol synthase (n-C18_2), no gene assigned.
- UDPgalactose + 1,2-Diacyl-sn-glycerol (dihexadecanoyl, n-C16_0) -> H+ + 1,2-Diacyl-3-beta-D-galactosyl-sn-glycerol (n-C16) + UDP in the cytosol. UDPgalactose_1,2-diacylglycerol 3-beta-D-galactosyltransferase (n-C16_0), no gene assigned.
- UDPgalactose + 1,2-Diacyl-3-beta-D-galactosyl-sn-glycerol (n-C16) -> Digalactosyl-diacylglycerol(n-C16) + UDP in the cytosol. digalactosyldiacylglycerol synthase (n-C16_0), no gene assigned.
- UDPgalactose + 1,2-Diacyl-sn-glycerol (dihexadec-9-enoyl, n-C16_1) -> H+ + UDP + 1,2-Diacyl-3-beta-D-galactosyl-sn-glycerol (n-C16_1) in the cytosol. UDPgalactose_1,2-diacylglycerol 3-beta-D-galactosyltransferase (n-C16_1), no gene assigned.
- UDPgalactose + 1,2-Diacyl-3-beta-D-galactosyl-sn-glycerol (n-C16_1) -> UDP + Digalactosyl-diacylglycerol(n-C16_1) in the cytosol. digalactosyldiacylglycerol synthase (n-C16_1), no gene assigned.
- UDPgalactose + 1,2-Diacyl-sn-glycerol (dioctadec-11-enoyl, n-C18_1) -> H+ + UDP + 1,2-Diacyl-3-beta-D-galactosyl-sn-glycerol (n-C18_1) in the cytosol. UDPgalactose_1,2-diacylglycerol 3-beta-D-galactosyltransferase (n-C18_1), no gene assigned.
- UDPgalactose + 1,2-Diacyl-3-beta-D-galactosyl-sn-glycerol (n-C18_1) -> UDP + Digalactosyl-diacylglycerol(n-C18_1) in the cytosol. digalactosyldiacylglycerol synthase (n-C18_1), no gene assigned.
- UDPgalactose + 1,2-Diacyl-sn-glycerol (dioctadecanoyl, n-C18_0) -> H+ + UDP + 1,2-Diacyl-3-beta-D-galactosyl-sn-glycerol (n-C18_0) in the cytosol. UDPgalactose_1,2-diacylglycerol 3-beta-D-galactosyltransferase (n-C18_0), no gene assigned.
- UDPgalactose + 1,2-Diacyl-3-beta-D-galactosyl-sn-glycerol (n-C18_0) -> UDP + Digalactosyl-diacylglycerol(n-C18_0) in the cytosol. digalactosyldiacylglycerol synthase (n-C18_0), no gene assigned.
- H2O + 1,2-dioctadec-9-12-15-trienoyl-sn-glycerol 3-phosphate -> Phosphate + 1,2-Diacyl-sn-glycerol (dioctadec-9-12-15-trienoyl, n-C18_3) in the cytosol. Phosphatidate phosphatase (n-C18_3), no gene assigned.
- UDPgalactose + 1,2-Diacyl-sn-glycerol (dioctadec-9-12-15-trienoyl, n-C18_3) -> H+ + UDP + 1,2-Diacyl-3-beta-D-galactosyl-sn-glycerol (n-C18_3) in the cytosol. UDPgalactose_1,2-diacylglycerol 3-beta-D-galactosyltransferase (n-C18_3), no gene assigned.
- UDPgalactose + 1,2-Diacyl-3-beta-D-galactosyl-sn-glycerol (n-C18_3) -> UDP + Digalactosyl-diacylglycerol(n-C18_3) in the cytosol. digalactosyldiacylglycerol synthase (n-C18_3), no gene assigned.